Thiamine metabolism in Lactiplantibacillus plantarum
Subsystem of Lactobacillus plantarum strain RI-422 (Tjmoutinho/Lactobacillus), a genome-scale metabolic model of Lactiplantibacillus plantarum. It holds 8 reactions and 7 genes.
The model file names no subsystems; reactions are grouped by the subsystem or pathway that their identifiers have in BiGG, VMH, KEGG or MetaCyc, so a group may be only a fragment of its pathway.

1. ATP:thiamine diphosphotransferase, EC 2.7.6.2
   ATP + Thiamin <-> AMP + TPP + H+  (cytosol)
   Genes: 1590_._365_._peg_._2345

2. ATP:thiamin-phosphate phosphotransferase, EC 2.7.4.16
   ATP + H+ + Thiamine phosphate <-> ADP + TPP  (cytosol)
   Genes: 1590_._365_._peg_._2447

3. Thiamin hydrolase, EC 3.5.99.2
   H2O + Thiamin -> H+ + Toxopyrimidine + 4-Methyl-5--2-hydroxyethyl-thiazole  (cytosol)
   Genes: 1590_._365_._peg_._1822

4. ATP:4-amino-5-hydroxymethyl-2-methylpyrimidine 5-phosphotransferase, EC 2.7.1.49
   ATP + Toxopyrimidine <-> ADP + H+ + 4-Amino-5-phosphomethyl-2-methylpyrimidine  (cytosol)
   Genes: 1590_._365_._peg_._1723

5. ATP:4-amino-2-methyl-5-phosphomethylpyrimidine phosphotransferase, EC 2.7.4.7
   ATP + H+ + 4-Amino-5-phosphomethyl-2-methylpyrimidine <-> ADP + 4-Amino-2-methyl-5-diphosphomethylpyrimidine  (cytosol)
   Genes: 1590_._365_._peg_._1723

6. 2-methyl-4-amino-5-hydroxymethylpyrimidine-diphosphate:4-methyl-5-(2-phosphoethyl)-thiazole 2-methyl-4-aminopyridine-5-methenyltransferase, EC 2.5.1.3
   4-Methyl-5--2-phosphoethyl-thiazole + 4-Amino-2-methyl-5-diphosphomethylpyrimidine <-> PPi + Thiamine phosphate  (cytosol)
   Genes: 1590_._365_._peg_._1724

7. ATP:4-methyl-5-(2-hydroxyethyl)-thiazole 2-phosphotransferase, EC 2.7.1.50
   ATP + 4-Methyl-5--2-hydroxyethyl-thiazole <-> ADP + H+ + 4-Methyl-5--2-phosphoethyl-thiazole  (cytosol)
   Genes: 1590_._365_._peg_._1722

8. 1-Deoxy-D-xylulose-5-phosphate pyruvate-lyase (carboxylating), EC 2.2.1.7
   Pyruvate + H+ + Glyceraldehyde3-phosphate -> CO2 + 1-deoxy-D-xylulose5-phosphate  (cytosol)
   Genes: 1590_._365_._peg_._2165